blankName (saracardoso/Metabolic_Models): Chondroitin sulfate degradation
Organism: Homo sapiens
44 reactions and 17 genes.

- chondroitin sulfate A (GalNAc4S-GlcA) proteoglycan + H2O => [protein]-L-serine + chondroitin sulfate A (GalNAc4S-GlcA), free chain in the lysosome. MAR07501, no gene assigned. MetaNetX MNXR96921.
- chondroitin sulfate A (GalNAc4S-GlcA), free chain + H2O => chondroitin sulfate A (GalNAc4S-GlcA), degradation product 1 + H+ + sulfate in the lysosome. MAR07502 (EC 3.1.6.12), encoded by ARSB. MetaNetX MNXR104179.
- chondroitin sulfate A (GalNAc4S-GlcA), degradation product 1 + H2O => chondroitin sulfate A (GalNAc4S-GlcA), degradation product 2 + N-acetylgalactosamine in the lysosome. MAR07504 (EC 3.2.1.52), encoded by HEXB or HEXD or HEXA. MetaNetX MNXR101819.
- chondroitin sulfate A (GalNAc4S-GlcA), degradation product 2 + H2O => chondroitin sulfate A (GalNAc4S-GlcA), degradation product 3 + glucuronate in the lysosome. MAR07505 (EC 3.2.1.31), encoded by KL or GUSB. MetaNetX MNXR100158.
- chondroitin sulfate A (GalNAc4S-GlcA), degradation product 3 + H2O => chondroitin sulfate A (GalNAc4S-GlcA), degradation product 4 + H+ + sulfate in the lysosome. MAR07506 (EC 3.1.6.12), encoded by ARSB. MetaNetX MNXR104180.
- chondroitin sulfate A (GalNAc4S-GlcA), degradation product 4 + H2O => chondroitin sulfate A (GalNAc4S-GlcA), degradation product 5 + N-acetylgalactosamine in the lysosome. MAR07507 (EC 3.2.1.35, 3.2.1.52), encoded by HEXB or HYAL2 or HYAL4 or SPAM1 or HYAL1 or HEXD or HYAL3 or HEXA. MetaNetX MNXR101828.
- chondroitin sulfate A (GalNAc4S-GlcA), degradation product 5 + 4 H2O => D-xylose + 2 galactose + glucuronate + H+ + sulfate in the lysosome. MAR07508, no gene assigned. MetaNetX MNXR101072.
- chondroitin sulfate A (GalNAc4S-GlcA), free chain + 2 H2O => chondroitin sulfate A (GalNAc4S-GlcA), degradation product 2 + H+ + N-acetylgalactosamine + sulfate in the lysosome. MAR07503 (EC 3.2.1.35, 3.2.1.52), encoded by HEXB or HYAL2 or HYAL4 or SPAM1 or HYAL1 or HEXD or HYAL3 or HEXA. MetaNetX MNXR101846. Closed in the default model.
- chondroitin sulfate B - dermatan sulfate (IdoA2S-GalNAc4S) proteoglycan + H2O => [protein]-L-serine + chondroitin sulfate B - dermatan sulfate (IdoA2S-GalNAc4S), free chain in the lysosome. MAR07513, no gene assigned. MetaNetX MNXR96922.
- chondroitin sulfate B - dermatan sulfate (IdoA2S-GalNAc4S), free chain + H2O => chondroitin sulfate B - dermatan sulfate (IdoA2S-GalNAc4S), degradation product 1 + H+ + sulfate in the lysosome. MAR07514 (EC 3.1.6.12), encoded by ARSB. MetaNetX MNXR104181.
- chondroitin sulfate B - dermatan sulfate (IdoA2S-GalNAc4S), degradation product 1 + H2O => chondroitin sulfate B - dermatan sulfate (IdoA2S-GalNAc4S), degradation product 2 + N-acetylgalactosamine in the lysosome. MAR07516 (EC 3.2.1.52), encoded by HEXB or HEXD or HEXA. MetaNetX MNXR101829.
- chondroitin sulfate B - dermatan sulfate (IdoA2S-GalNAc4S), degradation product 2 + H2O => chondroitin sulfate B - dermatan sulfate (IdoA2S-GalNAc4S), degradation product 3 + H+ + sulfate in the lysosome. MAR07517 (EC 3.1.6.13), encoded by IDS. MetaNetX MNXR104161.
- chondroitin sulfate B - dermatan sulfate (IdoA2S-GalNAc4S), degradation product 3 + H2O => chondroitin sulfate A (GalNAc4S-GlcA), degradation product 3 + L-iduronic acid in the lysosome. MAR07518 (EC 3.2.1.76), encoded by IDUA. MetaNetX MNXR100800.
- chondroitin sulfate B - dermatan sulfate (IdoA2S-GalNAc4S), free chain + 2 H2O => chondroitin sulfate B - dermatan sulfate (IdoA2S-GalNAc4S), degradation product 2 + H+ + N-acetylgalactosamine + sulfate in the lysosome. MAR07515 (EC 3.2.1.35, 3.2.1.52), encoded by HEXB or HYAL2 or HYAL4 or SPAM1 or HYAL1 or HEXD or HYAL3 or HEXA. MetaNetX MNXR101850. Closed in the default model.
- chondroitin sulfate C (GalNAc6S-GlcA) proteoglycan + H2O => [protein]-L-serine + chondroitin sulfate C (GalNAc6S-GlcA), free chain in the lysosome. MAR07525, no gene assigned. MetaNetX MNXR96923.
- chondroitin sulfate C (GalNAc6S-GlcA), free chain + H2O => chondroitin sulfate C (GalNAc6S-GlcA), degradation product 1 + H+ + sulfate in the lysosome. MAR07526 (EC 3.1.6.4, 3.2.1.18, 3.2.1.23, 3.4.16.5), encoded by CTSA and GALNS and GLB1 and NEU1. MetaNetX MNXR104229.
- chondroitin sulfate C (GalNAc6S-GlcA), degradation product 1 + H2O => chondroitin sulfate C (GalNAc6S-GlcA), degradation product 2 + N-acetylgalactosamine in the lysosome. MAR07528 (EC 3.2.1.52), encoded by HEXB or HEXD or HEXA. MetaNetX MNXR101830.
- chondroitin sulfate C (GalNAc6S-GlcA), degradation product 2 + H2O => chondroitin sulfate C (GalNAc6S-GlcA), degradation product 3 + glucuronate in the lysosome. MAR07529 (EC 3.2.1.31), encoded by KL or GUSB. MetaNetX MNXR100159.
- chondroitin sulfate C (GalNAc6S-GlcA), degradation product 3 + H2O => chondroitin sulfate C (GalNAc6S-GlcA), degradation product 4 + H+ + sulfate in the lysosome. MAR07530 (EC 3.1.6.4, 3.2.1.18, 3.2.1.23, 3.4.16.5), encoded by CTSA and GALNS and GLB1 and NEU1. MetaNetX MNXR104230.
- chondroitin sulfate C (GalNAc6S-GlcA), degradation product 4 + H2O => chondroitin sulfate C (GalNAc6S-GlcA), degradation product 5 + N-acetylgalactosamine in the lysosome. MAR07532 (EC 3.2.1.52), encoded by HEXB or HEXD or HEXA. MetaNetX MNXR101831.
- chondroitin sulfate C (GalNAc6S-GlcA), degradation product 5 + 4 H2O => D-xylose + 2 galactose + glucuronate + H+ + sulfate in the lysosome. MAR07533, no gene assigned. MetaNetX MNXR101073.
- chondroitin sulfate C (GalNAc6S-GlcA), degradation product 3 + 2 H2O => chondroitin sulfate C (GalNAc6S-GlcA), degradation product 5 + H+ + N-acetylgalactosamine + sulfate in the lysosome. MAR07531 (EC 3.2.1.52), encoded by HEXB or HEXD or HEXA. MetaNetX MNXR101852.
- chondroitin sulfate C (GalNAc6S-GlcA), free chain + 2 H2O => chondroitin sulfate C (GalNAc6S-GlcA), degradation product 2 + H+ + N-acetylgalactosamine + sulfate in the lysosome. MAR07527 (EC 3.2.1.52), encoded by HEXB or HEXD or HEXA. MetaNetX MNXR101851.
- chondroitin sulfate D (GlcNAc6S-GlcA2S) proteoglycan + H2O => [protein]-L-serine + chondroitin sulfate D (GlcNAc6S-GlcA2S), free chain in the lysosome. MAR07541, no gene assigned. MetaNetX MNXR96924.
- chondroitin sulfate D (GlcNAc6S-GlcA2S), free chain + H2O => chondroitin sulfate D (GlcNAc6S-GlcA2S), degradation product 1 + H+ + sulfate in the lysosome. MAR07542 (EC 3.1.6.4, 3.2.1.18, 3.2.1.23, 3.4.16.5), encoded by CTSA and GALNS and GLB1 and NEU1. MetaNetX MNXR104231.
- chondroitin sulfate D (GlcNAc6S-GlcA2S), degradation product 1 + H2O => chondroitin sulfate D (GlcNAc6S-GlcA2S), degradation product 2 + N-acetylgalactosamine in the lysosome. MAR07544 (EC 3.2.1.52), encoded by HEXB or HEXD or HEXA. MetaNetX MNXR101832.
- chondroitin sulfate D (GlcNAc6S-GlcA2S), degradation product 2 + H2O => chondroitin sulfate D (GlcNAc6S-GlcA2S), degradation product 3 + H+ + sulfate in the lysosome. MAR07545, no gene assigned. MetaNetX MNXR104162.
- chondroitin sulfate D (GlcNAc6S-GlcA2S), degradation product 3 + H2O => chondroitin sulfate D (GlcNAc6S-GlcA2S), degradation product 4 + glucuronate in the lysosome. MAR07546 (EC 3.2.1.31), encoded by KL or GUSB. MetaNetX MNXR100160.
- chondroitin sulfate D (GlcNAc6S-GlcA2S), degradation product 4 + H2O => chondroitin sulfate D (GlcNAc6S-GlcA2S), degradation product 5 + H+ + sulfate in the lysosome. MAR07547 (EC 3.1.6.4, 3.2.1.18, 3.2.1.23, 3.4.16.5), encoded by CTSA and GALNS and GLB1 and NEU1. MetaNetX MNXR104232.
- chondroitin sulfate D (GlcNAc6S-GlcA2S), degradation product 5 + H2O => chondroitin sulfate D (GlcNAc6S-GlcA2S), degradation product 6 + N-acetylgalactosamine in the lysosome. MAR07549 (EC 3.2.1.52), encoded by HEXB or HEXD or HEXA. MetaNetX MNXR101833.
- chondroitin sulfate D (GlcNAc6S-GlcA2S), degradation product 6 + H2O => chondroitin sulfate C (GalNAc6S-GlcA), degradation product 5 + H+ + sulfate in the lysosome. MAR07550, no gene assigned. MetaNetX MNXR104163.
- chondroitin sulfate D (GlcNAc6S-GlcA2S), degradation product 4 + 2 H2O => chondroitin sulfate D (GlcNAc6S-GlcA2S), degradation product 6 + H+ + N-acetylgalactosamine + sulfate in the lysosome. MAR07548 (EC 3.2.1.52), encoded by HEXB or HEXD or HEXA. MetaNetX MNXR101854.
- chondroitin sulfate D (GlcNAc6S-GlcA2S), free chain + 2 H2O => chondroitin sulfate D (GlcNAc6S-GlcA2S), degradation product 2 + H+ + N-acetylgalactosamine + sulfate in the lysosome. MAR07543 (EC 3.2.1.52), encoded by HEXB or HEXD or HEXA. MetaNetX MNXR101853.
- chondroitin sulfate E (GalNAc4,6diS-GlcA) proteoglycan + H2O => [protein]-L-serine + chondroitin sulfate E (GalNAc4,6diS-GlcA), free chain in the lysosome. MAR07557, no gene assigned. MetaNetX MNXR96925.
- chondroitin sulfate E (GalNAc4,6diS-GlcA), free chain + H2O => chondroitin sulfate E (GalNAc4,6diS-GlcA), degradation product 1 + H+ + sulfate in the lysosome. MAR07558 (EC 3.1.6.12), encoded by ARSB. MetaNetX MNXR104182.
- chondroitin sulfate E (GalNAc4,6diS-GlcA), degradation product 1 + H2O => chondroitin sulfate E (GalNAc4,6diS-GlcA), degradation product 2 + H+ + sulfate in the lysosome. MAR07560 (EC 3.1.6.4, 3.2.1.18, 3.2.1.23, 3.4.16.5), encoded by CTSA and GALNS and GLB1 and NEU1. MetaNetX MNXR104233.
- chondroitin sulfate E (GalNAc4,6diS-GlcA), degradation product 2 + H2O => chondroitin sulfate E (GalNAc4,6diS-GlcA), degradation product 3 + N-acetylgalactosamine in the lysosome. MAR07561 (EC 3.2.1.52), encoded by HEXB or HEXD or HEXA. MetaNetX MNXR101834.
- chondroitin sulfate E (GalNAc4,6diS-GlcA), degradation product 3 + H2O => chondroitin sulfate E (GalNAc4,6diS-GlcA), degradation product 4 + glucuronate in the lysosome. MAR07562 (EC 3.2.1.31), encoded by KL or GUSB. MetaNetX MNXR100161.
- chondroitin sulfate E (GalNAc4,6diS-GlcA), degradation product 4 + 3 H2O => chondroitin sulfate E (GalNAc4,6diS-GlcA), degradation product 7 + 2 H+ + N-acetylgalactosamine + 2 sulfate in the lysosome. MAR07563 (EC 3.2.1.52), encoded by HEXB or HEXD or HEXA. MetaNetX MNXR101856.
- chondroitin sulfate E (GalNAc4,6diS-GlcA), degradation product 7 + 5 H2O => D-xylose + 2 galactose + glucuronate + 2 H+ + 2 sulfate in the lysosome. MAR07567, no gene assigned. MetaNetX MNXR101074.
- chondroitin sulfate E (GalNAc4,6diS-GlcA), degradation product 4 + H2O => chondroitin sulfate E (GalNAc4,6diS-GlcA), degradation product 5 + H+ + sulfate in the lysosome. MAR07564 (EC 3.1.6.12), encoded by ARSB. MetaNetX MNXR104183.
- chondroitin sulfate E (GalNAc4,6diS-GlcA), degradation product 5 + H2O => chondroitin sulfate E (GalNAc4,6diS-GlcA), degradation product 6 + H+ + sulfate in the lysosome. MAR07565 (EC 3.4.16.5, 3.2.1.35, 3.1.6.4, 3.2.1.23), encoded by CTSA or HYAL2 or HYAL4 or SPAM1 or HYAL1 or GALNS or GLB1 or HYAL3. MetaNetX MNXR104234.
- chondroitin sulfate E (GalNAc4,6diS-GlcA), degradation product 6 + H2O => chondroitin sulfate E (GalNAc4,6diS-GlcA), degradation product 7 + N-acetylgalactosamine in the lysosome. MAR07566 (EC 3.2.1.52), encoded by HEXB or HEXD or HEXA. MetaNetX MNXR101835.
- chondroitin sulfate E (GalNAc4,6diS-GlcA), free chain + 3 H2O => chondroitin sulfate E (GalNAc4,6diS-GlcA), degradation product 3 + 2 H+ + N-acetylgalactosamine + 2 sulfate in the lysosome. MAR07559 (EC 3.2.1.35, 3.2.1.52), encoded by HEXB or HYAL2 or HYAL4 or SPAM1 or HYAL1 or HEXD or HYAL3 or HEXA. MetaNetX MNXR101855.